Terpenoid backbone biosynthesis in Gardnerella vaginalis
Subsystem of 2702.99 (emmamglass/bacterialvaginosis_interactions), a genome-scale metabolic model of Gardnerella vaginalis. It holds 9 reactions and 6 genes.
The model file names no subsystems; reactions are grouped by the subsystem or pathway that their identifiers have in BiGG, VMH, KEGG or MetaCyc, so a group may be only a fragment of its pathway.
The model names genes by KEGG entries, such as gvg:HMPREF0421_21108. These are probably homologs, not this organism's own genes.

1. Hydroxymethylglutaryl-Coa Reductase, EC 1.1.1.88
   Mevalonic acid + 2 NAD + CoA <=> HMG-CoA + 2 NADH + 2 H+  (cytosol)
   Genes: gvg:HMPREF0421_21108

2. (E)-4-hydroxy-3-methylbut-2-en-1-yl diphosphate reductase, EC 1.17.1.2
   1-Hydroxy-2-methyl-2-butenyl 4-diphosphate + NADH + H+ => H2O + NAD + DMAPP  (cytosol)
   Genes: tfr:BR63_04245

3. (2E,6E)-farnesyl diphosphate synthetase, EC 2.5.1.1
   DMAPP + Isopentenyldiphosphate => PPi + H+ + Geranyldiphosphate  (cytosol)
   Genes: gvh:HMPREF9231_0947

4. (2E,6E)-farnesyl diphosphate synthase, EC 2.5.1.10
   Geranyldiphosphate + Isopentenyldiphosphate => Farnesyldiphosphate + PPi + H+  (cytosol)
   Genes: gvh:HMPREF9231_0947

5. Trans,Trans-Farnesyl-Diphosphate:Isopentenyl-Diphosphate Farnesyltranstransferase, EC 2.5.1.29
   Isopentenyldiphosphate + Farnesyldiphosphate => Geranylgeranyl diphosphate + PPi + H+  (cytosol)
   Genes: gvh:HMPREF9231_0947

6. Isopentenylpyrophosphate Isomerase, EC 5.3.3.2
   Isopentenyldiphosphate <=> DMAPP  (cytosol)
   Genes: gvg:HMPREF0421_21151

7. (E)-4-hydroxy-3-methylbut-2-en-1-yl diphosphate reductase, EC 1.17.1.2
   NADPH + H+ + 1-Hydroxy-2-methyl-2-butenyl 4-diphosphate => H2O + NADP + Isopentenyldiphosphate  (cytosol)
   Genes: tfr:BR63_04245

8. Di-Trans,Poly-Cis-Decaprenyl-Diphosphate:Isopentenyl-Diphosphate, EC 2.5.1.31
   7 Isopentenyldiphosphate + trans,trans,cis-Geranylgeranyl diphosphate => Bactoprenyl diphosphate + 7 PPi + 7 H+  (cytosol)
   Genes: gvg:HMPREF0421_20508

9. Atp:(R)-5-Diphosphomevalonate Carboxy-Lyase (Adding Atp; Isopentenyl-Diphosphate-Forming), EC 4.1.1.33
   5-diphosphomevalonate + ATP => Isopentenyldiphosphate + ADP + Phosphate + CO2  (cytosol)
   Genes: gvg:HMPREF0421_21152